Path2Models BMID000000141004: Streptomycin biosynthesis
Organism: Corynebacterium pseudotuberculosis P54B96
6 reactions and 7 genes.
The model assigns no subsystems; reactions are grouped by the KEGG pathway of their KEGG reaction, so a group may be only a fragment of its pathway. Arrows are two-way because the pipeline did not curate directions.

1. ATP:D-glucose 6-phosphotransferase, EC 2.7.1.1, 2.7.1.2
   H(+) + beta-D-glucose 6-phosphate(2-) + ADP <=> ATP + D-glucopyranose  (intracellular)
   Genes: CpP54B96_1438 or CpP54B96_2096

2. 1D-myo-inositol-3-phosphate lyase (isomerizing), EC 5.5.1.4
   beta-D-glucose 6-phosphate(2-) <=> 1D-myo-inositol 3-phosphate(2-)  (intracellular)
   Genes: CpP54B96_0071

3. 1D-myo-Inositol 3-phosphate phosphohydrolase, EC 3.1.3.25
   H2O + 1D-myo-inositol 3-phosphate(2-) <=> myo-inositol + phosphate  (intracellular)
   Genes: CpP54B96_1375

4. dTDPglucose 4,6-hydro-lyase, EC 4.2.1.46
   H2O + dTDP-4-dehydro-6-deoxy-alpha-D-glucose <=> dTDP-alpha-D-glucose  (intracellular)
   Genes: CpP54B96_0239

5. dTTP:alpha-D-glucose-1-phosphate thymidylyltransferase, EC 2.7.7.24, 2.7.7.33
   H(+) + diphosphate(3-) + dTDP-alpha-D-glucose <=> H(+) + dTTP(3-) + alpha-D-glucose 1-phosphate(2-)  (intracellular)
   Genes: CpP54B96_0237

6. alpha-D-Glucose 1-phosphate 1,6-phosphomutase, EC 5.4.2.2, 5.4.2.5
   beta-D-glucose 6-phosphate(2-) <=> alpha-D-glucose 1-phosphate(2-)  (intracellular)
   Genes: CpP54B96_1719